Cardiolipin Biosynthesis CL(20:4(5Z,8Z,11Z,14Z)/16:0/20:2(11Z,14Z)/20:5(5Z,8Z,11Z,14Z,17Z)) (SMP0312787)

Organism: Mus musculus
Category: Metabolite Pathway / Metabolic

Summary
Cardiolipin (CL) is an important component of the inner mitochondrial membrane where it constitutes about 20% of the total lipid composition. It is essential for the optimal function of numerous enzymes that are involved in mitochondrial energy metabolism (Wikipedia). Cardiolipin biosynthesis occurs mainly in the mitochondria, but there also exists an alternative synthesis route for CDP-diacylglycerol that takes place in the endoplasmic reticulum. This second route may supplement this pathway. All membrane-localized enzymes are coloured dark green in the image. First, dihydroxyacetone phosphate (or glycerone phosphate) from glycolysis is used by the cytosolic enzyme glycerol-3-phosphate dehydrogenase [NAD(+)] to synthesize sn-glycerol 3-phosphate. Second, the mitochondrial outer membrane enzyme glycerol-3-phosphate acyltransferase esterifies an acyl-group to the sn-1 position of sn-glycerol 3-phosphate to form 1-acyl-sn-glycerol 3-phosphate (lysophosphatidic acid or LPA). Third, the enzyme 1-acyl-sn-glycerol-3-phosphate acyltransferase converts LPA into phosphatidic acid (PA or 1,2-diacyl-sn-glycerol 3-phosphate) by esterifying an acyl-group to the sn-2 position of the glycerol backbone. PA is then transferred to the inner mitochondrial membrane to continue cardiolipin synthesis. Fourth, magnesium-dependent phosphatidate cytidylyltransferase catalyzes the conversion of PA into CDP-diacylglycerol. Fifth, CDP-diacylglycerol--glycerol-3-phosphate 3-phosphatidyltransferase synthesizes phosphatidylglycerophosphate (PGP). Sixth, phosphatidylglycerophosphatase and protein-tyrosine phosphatase dephosphorylates PGP to form phosphatidylglycerol (PG). Last, cardiolipin synthase catalyzes the synthesis of cardiolipin by transferring a phosphatidyl group from a second CDP-diacylglycerol to PG. It requires a divalent metal cation cofactor.

References
PMID 3027100, PMID 3755721, PMID 3015943, PMID 1721057, PMID 16682971, PMID 16141072